Valine, leucine and isoleucine biosynthesis in Nitrobacter winogradskyi
Subsystem of Nitrobacter_winogradskyi_Nb-255_SEED_model (chaplenf/microBiome-v2.1), a genome-scale metabolic model of Nitrobacter winogradskyi. It holds 13 reactions and 8 genes.
The model file names no subsystems; reactions are grouped by the subsystem or pathway that their identifiers have in BiGG, VMH, KEGG or MetaCyc, so a group may be only a fragment of its pathway.

reaction | equation | compartment | EC | gene rule | PMID
(R)-2-Methylmalate hydro-lyase | D-Citramalate ⇌ H2O + Citraconate | cytosol | 4.2.1.35 | - | -
rxn02751 | H2O + Citraconate ⇌ D-erythro-3-Methylmalate | cytosol | - | - | -
rxn00735 | NAD + D-erythro-3-Methylmalate → NADH + CO2 + 2-Oxobutyrate | cytosol | 1.1.1.85 | - | -
L-Valine:pyruvate aminotransferase | Pyruvate + L-Valine ⇌ L-Alanine + 3-Methyl-2-oxobutanoate | cytosol | 2.6.1.66 | GAP_FILLING | -
3-Carboxy-3-hydroxy-4-methylpentanoate 3-methyl-2-oxobutanoate-lyase | H2O + Acetyl-CoA + 3-Methyl-2-oxobutanoate → CoA + H+ + 2-Isopropylmalate | cytosol | 2.3.3.13 | (peg.1993) or (peg.2576) | -
2-Isopropylmalate hydro-lyase | 2-Isopropylmalate ⇌ H2O + 2-Isopropylmaleate | cytosol | 4.2.1.33 | (peg.2865) or (peg.2870) | -
3-Isopropylmalate hydro-lyase | 3-Isopropylmalate ⇌ H2O + 2-Isopropylmaleate | cytosol | 4.2.1.33 | peg.2865 and peg.2870 | -
(R)-2,3-Dihydroxy-3-methylpentanoate hydro-lyase | 2,3-Dihydroxy-3-methylvalerate → H2O + 3MOP | cytosol | 4.2.1.9 | peg.683 | -
3-Isopropylmalate:NAD+ oxidoreductase | NAD + 3-Isopropylmalate ⇌ NADH + H+ + 2-isopropyl-3-oxosuccinate | cytosol | 1.1.1.85 | peg.2874 | -
2-Oxo-4-methyl-3-carboxypentanoate decarboxylation | H+ + 2-isopropyl-3-oxosuccinate → CO2 + 4MOP | cytosol | - | none (spontaneous) | -
(S)-2-Aceto-2-hydroxybutanoate:NADP+ oxidoreductase (isomerizing) | 2-Aceto-2-hydroxybutanoate ⇌ (R)-3-Hydroxy-3-methyl-2-oxopentanoate | cytosol | 1.1.1.86 | peg.2578 | -
(R)-2,3-Dihydroxy-3-methylpentanoate:NADP+ oxidoreductase | NADP + 2,3-Dihydroxy-3-methylvalerate ⇌ NADPH + H+ + (R)-3-Hydroxy-3-methyl-2-oxopentanoate | cytosol | 1.1.1.86 | peg.2578 | -
(R)-2,3-Dihydroxy-3-methylbutanoate:NADP+ oxidoreductase | NADP + 2,3-Dihydroxy-isovalerate ⇌ NADPH + H+ + 2-Oxo-3-hydroxyisovalerate | cytosol | 1.1.1.86 | peg.2578 | -

Genes: GAP_FILLING, peg.683, peg.2865, peg.2870, peg.2874, peg.1993, peg.2576, peg.2578